glutathione-glutaredoxin redox reactions in an organism or community that the file does not name
Subsystem of filtered-Reactions.tbl (DriesClose/Validation-PaRMMoSaHN), a genome-scale metabolic model of an organism or community that the file does not name. It holds 3 reactions and 1 gene.

1. Glutathione:protein-disulfide oxidoreductase (rxn06256_c0), EC 1.8.4.2
   2 GSH + Insulin ⇌ Oxidized glutathione + Insulin dithiol  (cytosol)
   Genes: HFBJIN_08210

2. Glutathione:protein-disulfide oxidoreductase (rxn06527_c0), EC 1.8.4.2
   Oxidized glutathione + Protein dithiol ⇌ 2 GSH + Protein disulfide  (cytosol)
   Genes: HFBJIN_08210

3. glutaredoxin reductase (rxn08670_c0), EC 1.8.4.2
   2 GSH + glutaredoxin (oxidized) ⇌ Oxidized glutathione + glutaredoxin (reduced)  (cytosol)
   Genes: HFBJIN_08210